One subsystem of Path2Models BMID000000141931, a genome-scale metabolic model of Gallionella capsiferriformans (strain ES-2): 25 reactions and 23 genes.
The model assigns no subsystems; reactions are grouped by the KEGG pathway of their KEGG reaction, so a group may be only a fragment of its pathway. Arrows are two-way because the pipeline did not curate directions.

reaction | equation | compartment | EC | gene rule | PMID
R03898 | H2O + citraconate(2-) ⇌ D-erythro-3-methylmalate(2-) | intracellular | 4.2.1.35 | Galf_0490 or Galf_0492 | -
(2R,3S)-3-methylmalate:NAD+ oxidoreductase | NADH(2-) + CO(2) + 2-oxobutanoate ⇌ D-erythro-3-methylmalate(2-) + NAD(+) | intracellular | 1.1.1.85, 1.1.1.n5 | Galf_0493 | -
3-Isopropylmalate:NAD+ oxidoreductase | H(+) + NADH(2-) + (2S)-2-isopropyl-3-oxosuccinate(2-) ⇌ NAD(+) + (2R,3S)-3-isopropylmalate(2-) | intracellular | 1.1.1.85 | Galf_0493 or MetaCyc_GHXI_508_MONOMER | -
3-Isopropylmalate hydro-lyase | (2R,3S)-3-isopropylmalate(2-) ⇌ 2-isopropylmaleate(2-) + H2O | intracellular | 4.2.1.33 | Galf_0490 or Galf_0492 or MetaCyc_GHXI_505_MONOMER or MetaCyc_GHXI_507_MONOMER | -
2-Isopropylmalate hydro-lyase | (2S)-2-isopropylmalate(2-) ⇌ 2-isopropylmaleate(2-) + H2O | intracellular | 4.2.1.33 | Galf_0490 or Galf_0492 or MetaCyc_GHXI_505_MONOMER or MetaCyc_GHXI_507_MONOMER | -
L-leucine:NAD+ oxidoreductase (deaminating) | H(+) + NADH(2-) + NH4(+) + 4-methyl-2-oxopentanoate ⇌ L-leucine zwitterion + H2O + NAD(+) | intracellular | 1.4.1.9 | Galf_0516 | -
L-Leucine:2-oxoglutarate aminotransferase | 4-methyl-2-oxopentanoate + L-glutamate ⇌ L-leucine zwitterion + 2-oxoglutarate | intracellular | 2.6.1.42, 2.6.1.6, 2.6.1.67 | Galf_0516 or MetaCyc_GHXI_531_MONOMER | -
L-Valine:2-oxoglutarate aminotransferase | 3-methyl-2-oxobutanoate + L-glutamate ⇌ L-valine zwitterion + 2-oxoglutarate | intracellular | 2.6.1.42, 2.6.1.6 | Galf_0516 or Galf_1821 or MetaCyc_GHXI_531_MONOMER | -
L-Isoleucine:2-oxoglutarate aminotransferase | 2-oxoglutarate + L-isoleucine zwitterion ⇌ (S)-3-methyl-2-oxovalerate + L-glutamate | intracellular | 2.6.1.42, 2.6.1.67 | Galf_0516 or MetaCyc_GHXI_531_MONOMER | -
(R)-2,3-Dihydroxy-3-methylpentanoate hydro-lyase | H2O + (S)-3-methyl-2-oxovalerate ⇌ (2R,3R)-2,3-dihydroxy-3-methylpentanoate | intracellular | 4.2.1.9 | Galf_0296 or MetaCyc_GHXI_307_MONOMER | -
(R)-2,3-Dihydroxy-3-methylpentanoate:NADP+ oxidoreductase (isomerizing) | H(+) + (R)-3-hydroxy-3-methyl-2-oxopentanoate + NADPH ⇌ (2R,3R)-2,3-dihydroxy-3-methylpentanoate + NADP(+) | intracellular | 1.1.1.86 | Galf_2516 | -
(R)-2,3-Dihydroxy-3-methylbutanoate:NADP+ oxidoreductase (isomerizing) | H(+) + 3-hydroxy-3-methyl-2-oxobutanoate + NADPH ⇌ NADP(+) + 2,3-dihydroxy-3-methylbutanoate | intracellular | 1.1.1.86 | Galf_2516 | -
2,3-Dihydroxy-3-methylbutanoate hydro-lyase | 2,3-dihydroxy-3-methylbutanoate ⇌ H2O + 3-methyl-2-oxobutanoate | intracellular | 4.2.1.9 | Galf_0296 or MetaCyc_GHXI_307_MONOMER | -
acetyl-CoA:3-methyl-2-oxobutanoate C-acetyltransferase (thioester-hydrolysing, carboxymethyl-forming) | H2O + acetyl-CoA(4-) + 3-methyl-2-oxobutanoate ⇌ H(+) + CoA + (2S)-2-isopropylmalate(2-) | intracellular | 2.3.3.13, 4.1.3.12 | Galf_0349 or Galf_2514 or MetaCyc_GHXI_2571_MONOMER | -
L-Valine:pyruvate aminotransferase | 3-methyl-2-oxobutanoate + L-alanine zwitterion ⇌ L-valine zwitterion + pyruvate | intracellular | 2.6.1.66 | Galf_1821 or Galf_0516 | -
pyruvate:2-oxobutanoate acetaldehydetransferase (decarboxylating) | H(+) + 2-oxobutanoate + pyruvate ⇌ (S)-2-hydroxy-2-ethyl-3-oxobutanoate + CO(2) | intracellular | 2.2.1.6, 4.1.3.18 | Galf_2517 or Galf_2518 or Galf_2847 or MetaCyc_GHXI_2574_MONOMER or MetaCyc_GHXI_2575_MONOMER | -
(S)-2-Aceto-2-hydroxybutanoate:NADP+ oxidoreductase (isomerizing) | (S)-2-hydroxy-2-ethyl-3-oxobutanoate ⇌ (R)-3-hydroxy-3-methyl-2-oxopentanoate | intracellular | 1.1.1.86, 5.4.99.3 | Galf_2516 | -
pyruvate:pyruvate acetaldehydetransferase (decarboxylating) | H(+) + 2 pyruvate ⇌ CO(2) + 2-acetyllactate | intracellular | 2.2.1.6, 4.1.3.18 | Galf_2517 or Galf_2518 or Galf_2847 or MetaCyc_GHXI_2574_MONOMER or MetaCyc_GHXI_2575_MONOMER | -
2-Acetolactate methylmutase | 3-hydroxy-3-methyl-2-oxobutanoate ⇌ 2-acetyllactate | intracellular | 1.1.1.86, 5.4.99.3 | Galf_2516 | -
R01652 | H(+) + (2S)-2-isopropyl-3-oxosuccinate(2-) ⇌ CO(2) + 4-methyl-2-oxopentanoate | intracellular | 1.1.1.85 | Galf_0493 | -
R07399 | H2O + acetyl-CoA(4-) + pyruvate ⇌ H(+) + CoA + D-citramalate(2-) | intracellular | 2.3.1.182 | MetaCyc_GHXI_361_MONOMER | -
(R)-2-Methylmalate hydro-lyase | H2O + citraconate(2-) ⇌ D-citramalate(2-) | intracellular | 4.2.1.35 | Galf_0490 or Galf_0492 | -
L-Valine:NAD+ oxidoreductase(deaminating) | H(+) + NADH(2-) + NH4(+) + 3-methyl-2-oxobutanoate ⇌ L-valine zwitterion + H2O + NAD(+) | intracellular | 1.4.1.23, 1.4.1.9 | Galf_0516 or Galf_1821 | -
L-Isoleucine:NAD+ oxidoreductase(deaminating) | H2O + L-isoleucine zwitterion + NAD(+) ⇌ H(+) + NADH(2-) + NH4(+) + (S)-3-methyl-2-oxovalerate | intracellular | 1.4.1.9 | Galf_0516 | -
L-threonine ammonia-lyase (2-oxobutanoate-forming) | NH4(+) + 2-oxobutanoate ⇌ L-threonine zwitterion | intracellular | 4.3.1.19 | Galf_2668 or MetaCyc_GHXI_2728_MONOMER | -

Subsystem: Valine, leucine and isoleucine biosynthesis